Biosynthesis of secondary metabolites in Yarrowia lipolytica (part 3 of 4)
Subsystem of v4.1.2 (Halion1/dFBA-Y.lipo), a genome-scale metabolic model of Yarrowia lipolytica. It holds 401 reactions and 246 genes.

203. peroxisomal acyl-CoA thioesterase, EC 3.1.2.2
   H2O + myristoyl-CoA → coenzyme A + H+ + myristate  (peroxisome)
   Genes: YALI0F14729g
   Evidence: PMID 10092594
   Note: Reaction included due to orthology with S. cerevisiae gene, added by getModelFromHomology

204. acetyl-CoA C-acyltransferase (lauroyl-CoA), EC 2.3.1.16
   3-oxotetradecanoyl-CoA + coenzyme A → acetyl-CoA + lauroyl-CoA  (peroxisome)
   Genes: YALI0E18568g
   Note: Reaction included due to orthology and bidirectional BLAST with S. cerevisiae gene, added by getModelFromHomology

205. acyl-CoA oxidase (dodecanoyl-CoA), EC 1.3.3.6
   lauroyl-CoA + oxygen → hydrogen peroxide + trans-dodec-2-enoyl-CoA  (peroxisome)
   Genes: YALI0D24750g

206. peroxisomal acyl-CoA thioesterase, EC 3.1.2.2
   H2O + lauroyl-CoA → coenzyme A + H+ + laurate  (peroxisome)
   Genes: YALI0F14729g
   Evidence: PMID 10092594
   Note: Reaction included due to orthology with S. cerevisiae gene, added by getModelFromHomology

207. acetyl-CoA C-acyltransferase (octanoyl-CoA), EC 2.3.1.16
   3-oxodecanoyl-CoA + coenzyme A → acetyl-CoA + octanoyl-CoA  (peroxisome)
   Genes: YALI0E18568g
   Note: Reaction included due to orthology and bidirectional BLAST with S. cerevisiae gene, added by getModelFromHomology

208. peroxisomal acyl-CoA thioesterase, EC 3.1.2.2
   H2O + octanoyl-CoA → coenzyme A + H+ + octanoate  (peroxisome)
   Genes: YALI0F14729g
   Evidence: PMID 10092594
   Note: Reaction included due to orthology with S. cerevisiae gene, added by getModelFromHomology

209. acyl-CoA oxidase (octanoyl-CoA), EC 1.3.3.6
   octanoyl-CoA + oxygen → hydrogen peroxide + trans-oct-2-enoyl-CoA  (peroxisome)
   Genes: YALI0D24750g or YALI0D27654g or YALI0C23859g
   Evidence: PMID 12697341
   Note: POX3, POX4, POX5

210. acetyl-CoA C-acyltransferase (decanoyl-CoA), EC 2.3.1.16
   3-oxolauroyl-CoA + coenzyme A → acetyl-CoA + decanoyl-CoA  (peroxisome)
   Genes: YALI0E18568g
   Note: Reaction included due to orthology and bidirectional BLAST with S. cerevisiae gene, added by getModelFromHomology

211. acyl-CoA oxidase (decanoyl-CoA), EC 1.3.3.6
   decanoyl-CoA + oxygen → hydrogen peroxide + trans-dec-2-enoyl-CoA  (peroxisome)
   Genes: YALI0D24750g

212. peroxisomal acyl-CoA thioesterase, EC 3.1.2.2
   decanoyl-CoA + H2O → coenzyme A + decanoate + H+  (peroxisome)
   Genes: YALI0F14729g
   Evidence: PMID 10092594
   Note: Reaction included due to orthology with S. cerevisiae gene, added by getModelFromHomology

213. acetyl-CoA synthetase nuclear, EC 6.2.1.1
   ATP + coenzyme A + acetate → acetyl-CoA + AMP + diphosphate  (nucleus)
   Genes: YALI0F05962g
   Evidence: PMID 16857587
   Note: Reaction included due to bidirectional BLAST with S. cerevisiae gene, added by getModelFromHomology

214. acyl-CoA oxidase (hexacosanoyl-CoA), EC 1.3.3.6
   hexacosanoyl-CoA + oxygen → hydrogen peroxide + trans-hexacos-2-enoyl-CoA  (peroxisome)
   Genes: YALI0D24750g

215. adenosine monophosphate deaminase, EC 3.5.4.6
   AMP + H+ + H2O → ammonium + IMP  (cytoplasm)
   Genes: YALI0E11495g
   Note: Reaction included due to orthology and bidirectional BLAST with S. cerevisiae gene, added by getModelFromHomology

216. adenylate kinase, EC 2.7.4.3
   AMP + ATP → 2 ADP  (cytoplasm)
   Genes: YALI0B00704g
   Note: Reaction included due to bidirectional BLAST with S. cerevisiae gene, added by getModelFromHomology

217. adenylate kinase, EC 2.7.4.10
   AMP + ATP → 2 ADP  (mitochondrion)
   Genes: YALI0F26521g
   Note: Reaction included due to orthology and bidirectional BLAST with S. cerevisiae gene, added by getModelFromHomology

218. adenylate kinase (GTP), EC 2.7.4.10
   AMP + GTP ⇌ ADP + GDP  (mitochondrion)
   Genes: YALI0F26521g
   Note: Reaction included due to orthology and bidirectional BLAST with S. cerevisiae gene, added by getModelFromHomology

219. mitochondrial alcohol dehydrogenase, EC 1.1.1.1
   acetaldehyde + H+ + NADH → ethanol + NAD  (mitochondrion)
   Genes: YALI0A15147g or YALI0A16379g or YALI0D25630g or YALI0E07766g or YALI0E17787g
   Evidence: PMID 12499363
   Note: Reaction included due to orthology with S. cerevisiae gene, added by getModelFromHomology

220. aldehyde dehydrogenase (2-methylbutanol, NAD), EC 1.1.1.1
   2-methylbutanal + H+ + NADH → 2-methylbutanol + NAD  (mitochondrion)
   Genes: YALI0A15147g or YALI0A16379g or YALI0D25630g or YALI0E07766g or YALI0E17787g
   Evidence: PMID 12499363
   Note: Reaction included due to orthology with S. cerevisiae gene, added by getModelFromHomology

221. aldehyde dehydrogenase (2-phenylethanol, NAD), EC 1.1.1.-, 1.1.1.1, 1.1.1.284
   H+ + NADH + phenylacetaldehyde → 2-phenylethanol + NAD  (cytoplasm)
   Genes: YALI0A15147g or YALI0A16379g or YALI0D25630g or YALI0E07766g or YALI0E17787g or YALI0F09603g
   Evidence: PMID 12702265
   Note: Reaction included due to orthology with S. cerevisiae gene, added by getModelFromHomology

222. aldehyde dehydrogenase (2-phenylethanol, NAD), EC 1.1.1.1
   H+ + NADH + phenylacetaldehyde → 2-phenylethanol + NAD  (mitochondrion)
   Genes: YALI0A15147g or YALI0A16379g or YALI0D25630g or YALI0E07766g or YALI0E17787g
   Evidence: PMID 12499363
   Note: Reaction included due to orthology with S. cerevisiae gene, added by getModelFromHomology

223. aldehyde dehydrogenase (3-aminopropanal, NAD), EC 1.2.1.3
   H2O + NAD + 3-aminopropanal → beta-alanine + 2 H+ + NADH  (cytoplasm)
   Genes: YALI0C03025g or YALI0D07942g or YALI0E00264g or YALI0F04444g
   Evidence: PMID 12586697
   Note: Reaction included due to bidirectional BLAST with S. cerevisiae gene, added by getModelFromHomology

224. aldehyde dehydrogenase (acetylaldehyde, NAD), EC 1.2.1.5
   acetaldehyde + H2O + NAD → acetate + 2 H+ + NADH  (mitochondrion)
   Genes: YALI0C03025g or YALI0D07942g or YALI0E00264g or YALI0F04444g
   Evidence: PMID 15256563
   Note: Reaction included due to orthology with S. cerevisiae gene, added by getModelFromHomology

225. aldehyde dehydrogenase (indole-3-acetaldehyde, NAD), EC 1.2.1.5
   H2O + indol-3-ylacetaldehyde + NAD → 2 H+ + indole-3-acetate + NADH  (mitochondrion)
   Genes: YALI0C03025g or YALI0D07942g or YALI0E00264g or YALI0F04444g
   Note: Reaction included due to orthology with S. cerevisiae gene, added by getModelFromHomology

226. aldehyde dehydrogenase (isoamyl alcohol, NAD), EC 1.1.1.1
   3-methylbutanal + H+ + NADH → isoamylol + NAD  (mitochondrion)
   Genes: YALI0A15147g or YALI0A16379g or YALI0D25630g or YALI0E07766g or YALI0E17787g
   Evidence: PMID 12499363
   Note: Reaction included due to orthology with S. cerevisiae gene, added by getModelFromHomology

227. aldehyde dehydrogenase (isobutyl alcohol, NAD), EC 1.1.1.1
   H+ + isobutyraldehyde + NADH → isobutanol + NAD  (mitochondrion)
   Genes: YALI0A15147g or YALI0A16379g or YALI0D25630g or YALI0E07766g or YALI0E17787g
   Evidence: PMID 12499363
   Note: Reaction included due to orthology with S. cerevisiae gene, added by getModelFromHomology

228. aldehyde dehydrogenase (phenylacetaldehyde, NAD), EC 1.2.1.3
   H2O + NAD + phenylacetaldehyde → 2 H+ + NADH + phenylacetic acid  (cytoplasm)
   Genes: YALI0C03025g or YALI0D07942g or YALI0E00264g or YALI0F04444g
   Evidence: PMID 8801420
   Note: Reaction included due to bidirectional BLAST with S. cerevisiae gene, added by getModelFromHomology

229. aldehyde dehydrogenase (tryptophol, NAD), EC 1.1.1.1
   H+ + indol-3-ylacetaldehyde + NADH → NAD + tryptophol  (mitochondrion)
   Genes: YALI0A15147g or YALI0A16379g or YALI0D25630g or YALI0E07766g or YALI0E17787g
   Evidence: PMID 12499363
   Note: Reaction included due to orthology with S. cerevisiae gene, added by getModelFromHomology

230. Aminobutyraldehyde dehydrogenase, EC 1.2.1.5
   4-aminobutanal + H2O + NAD → gamma-aminobutyrate + 2 H+ + NADH  (mitochondrion)
   Genes: YALI0C03025g or YALI0D07942g or YALI0E00264g or YALI0F04444g

231. C-5 sterol desaturase, EC 1.14.19.20
   episterol + H+ + NADPH + oxygen → ergosta-5,7,24(28)-trien-3beta-ol + 2 H2O + NADP(+)  (cytoplasm)
   Genes: YALI0D20878g
   Note: Reaction included due to orthology and bidirectional BLAST with S. cerevisiae gene, added by getModelFromHomology

232. catalase, EC 1.11.1.6
   2 hydrogen peroxide → 2 H2O + oxygen  (cytoplasm)
   Genes: YALI0E34265g or YALI0E34749g or YALI0F30987g
   Evidence: PMID 3536508

233. catalase, EC 1.11.1.6
   2 hydrogen peroxide → 2 H2O + oxygen  (peroxisome)
   Genes: YALI0E34265g or YALI0E34749g or YALI0F30987g
   Evidence: PMID 9931255

234. cis-prenyltransferase step 01, EC 2.5.1.87
   farnesyl diphosphate + isopentenyl diphosphate → diphosphate + geranylgeranyl diphosphate  (lipid particle)
   Genes: YALI0C18799g or YALI0D17556g
   Evidence: PMID 12702274
   Note: Reaction included due to orthology and bidirectional BLAST with S. cerevisiae gene, added by getModelFromHomology

235. cis-prenyltransferase step 02, EC 2.5.1.87
   geranylgeranyl diphosphate + isopentenyl diphosphate → diphosphate + pentaprenyl diphosphate  (lipid particle)
   Genes: YALI0C18799g or YALI0D17556g
   Evidence: PMID 12702274
   Note: Reaction included due to orthology and bidirectional BLAST with S. cerevisiae gene, added by getModelFromHomology

236. cis-prenyltransferase step 03, EC 2.5.1.87
   isopentenyl diphosphate + pentaprenyl diphosphate → diphosphate + hexaprenyl diphosphate  (lipid particle)
   Genes: YALI0C18799g or YALI0D17556g
   Evidence: PMID 12702274
   Note: Reaction included due to orthology and bidirectional BLAST with S. cerevisiae gene, added by getModelFromHomology

237. cis-prenyltransferase step 04, EC 2.5.1.87
   hexaprenyl diphosphate + isopentenyl diphosphate → diphosphate + heptaprenyl diphosphate  (lipid particle)
   Genes: YALI0C18799g or YALI0D17556g
   Evidence: PMID 12702274
   Note: Reaction included due to orthology and bidirectional BLAST with S. cerevisiae gene, added by getModelFromHomology

238. cis-prenyltransferase step 05, EC 2.5.1.87
   heptaprenyl diphosphate + isopentenyl diphosphate → diphosphate + octaprenyl diphosphate  (lipid particle)
   Genes: YALI0C18799g or YALI0D17556g
   Evidence: PMID 12702274
   Note: Reaction included due to orthology and bidirectional BLAST with S. cerevisiae gene, added by getModelFromHomology

239. cis-prenyltransferase step 06, EC 2.5.1.87
   isopentenyl diphosphate + octaprenyl diphosphate → diphosphate + nonaprenyl diphosphate  (lipid particle)
   Genes: YALI0C18799g or YALI0D17556g
   Evidence: PMID 12702274
   Note: Reaction included due to orthology and bidirectional BLAST with S. cerevisiae gene, added by getModelFromHomology

240. cis-prenyltransferase step 07, EC 2.5.1.87
   isopentenyl diphosphate + nonaprenyl diphosphate → decaprenyl diphosphate + diphosphate  (lipid particle)
   Genes: YALI0C18799g or YALI0D17556g
   Evidence: PMID 12702274
   Note: Reaction included due to orthology and bidirectional BLAST with S. cerevisiae gene, added by getModelFromHomology

241. cis-prenyltransferase step 08, EC 2.5.1.87
   decaprenyl diphosphate + isopentenyl diphosphate → diphosphate + undecaprenyl diphosphate  (lipid particle)
   Genes: YALI0C18799g or YALI0D17556g
   Evidence: PMID 12702274
   Note: Reaction included due to orthology and bidirectional BLAST with S. cerevisiae gene, added by getModelFromHomology

242. cis-prenyltransferase step 09, EC 2.5.1.87
   isopentenyl diphosphate + undecaprenyl diphosphate → diphosphate + dodecaprenyl diphosphate  (lipid particle)
   Genes: YALI0C18799g or YALI0D17556g
   Evidence: PMID 12702274
   Note: Reaction included due to orthology and bidirectional BLAST with S. cerevisiae gene, added by getModelFromHomology

243. cis-prenyltransferase step 10, EC 2.5.1.87
   dodecaprenyl diphosphate + isopentenyl diphosphate → diphosphate + tridecaprenyl diphosphate  (lipid particle)
   Genes: YALI0C18799g or YALI0D17556g
   Evidence: PMID 12702274
   Note: Reaction included due to orthology and bidirectional BLAST with S. cerevisiae gene, added by getModelFromHomology

244. cis-prenyltransferase step 11, EC 2.5.1.87
   isopentenyl diphosphate + tridecaprenyl diphosphate → diphosphate + tetradecaprenyl diphosphate  (lipid particle)
   Genes: YALI0C18799g or YALI0D17556g
   Evidence: PMID 12702274
   Note: Reaction included due to orthology and bidirectional BLAST with S. cerevisiae gene, added by getModelFromHomology

245. cis-prenyltransferase step 12, EC 2.5.1.87
   isopentenyl diphosphate + tetradecaprenyl diphosphate → diphosphate + pentadecaprenyl diphosphate  (lipid particle)
   Genes: YALI0C18799g or YALI0D17556g
   Evidence: PMID 12702274
   Note: Reaction included due to orthology and bidirectional BLAST with S. cerevisiae gene, added by getModelFromHomology

246. cis-prenyltransferase step 13, EC 2.5.1.87
   isopentenyl diphosphate + pentadecaprenyl diphosphate → diphosphate + hexadecaprenyl diphosphate  (lipid particle)
   Genes: YALI0C18799g or YALI0D17556g
   Evidence: PMID 12702274
   Note: Reaction included due to orthology and bidirectional BLAST with S. cerevisiae gene, added by getModelFromHomology

247. cis-prenyltransferase step 14, EC 2.5.1.87
   hexadecaprenyl diphosphate + isopentenyl diphosphate ⇌ diphosphate + heptadecaprenyl diphosphate  (lipid particle)
   Genes: YALI0C18799g or YALI0D17556g
   Evidence: PMID 12702274
   Note: Reaction included due to orthology and bidirectional BLAST with S. cerevisiae gene, added by getModelFromHomology

248. cis-prenyltransferase step 15, EC 2.5.1.87
   heptadecaprenyl diphosphate + isopentenyl diphosphate ⇌ diphosphate + octadecaprenyl diphosphate  (lipid particle)
   Genes: YALI0C18799g or YALI0D17556g
   Evidence: PMID 12702274
   Note: Reaction included due to orthology and bidirectional BLAST with S. cerevisiae gene, added by getModelFromHomology

249. cis-prenyltransferase step 16, EC 2.5.1.87
   isopentenyl diphosphate + octadecaprenyl diphosphate → diphosphate + nonadecaprenyl diphosphate  (lipid particle)
   Genes: YALI0C18799g or YALI0D17556g
   Evidence: PMID 12702274
   Note: Reaction included due to orthology and bidirectional BLAST with S. cerevisiae gene, added by getModelFromHomology

250. cis-prenyltransferase step 17, EC 2.5.1.87
   isopentenyl diphosphate + nonadecaprenyl diphosphate → diphosphate + icosaprenyl diphosphate  (lipid particle)
   Genes: YALI0C18799g or YALI0D17556g
   Evidence: PMID 12702274
   Note: Reaction included due to orthology and bidirectional BLAST with S. cerevisiae gene, added by getModelFromHomology

251. cis-prenyltransferase step 18, EC 2.5.1.87
   icosaprenyl diphosphate + isopentenyl diphosphate → diphosphate + henicosaprenyl diphosphate  (lipid particle)
   Genes: YALI0C18799g or YALI0D17556g
   Evidence: PMID 12702274
   Note: Reaction included due to orthology and bidirectional BLAST with S. cerevisiae gene, added by getModelFromHomology

252. cis-prenyltransferase step 19, EC 2.5.1.87
   henicosaprenyl diphosphate + isopentenyl diphosphate → diphosphate + docosaprenyl diphosphate  (lipid particle)
   Genes: YALI0C18799g or YALI0D17556g
   Evidence: PMID 12702274
   Note: Reaction included due to orthology and bidirectional BLAST with S. cerevisiae gene, added by getModelFromHomology

253. citrate to cis-aconitate(3-), cytoplasmic, EC 4.2.1.3
   citrate ⇌ cis-aconitate + H2O  (cytoplasm)
   Genes: YALI0D09361g or YALI0E14949g
   Evidence: PMID 15975908

254. cis-aconitate(3-) to isocitrate, EC 4.2.1.3
   cis-aconitate + H2O ⇌ isocitrate  (cytoplasm)
   Genes: YALI0D09361g or YALI0E14949g
   Evidence: PMID 15975908

255. isocitrate lyase, EC 4.1.3.1, 4.1.3.30
   isocitrate → glyoxylate + succinate  (cytoplasm)
   Genes: YALI0C16885g or YALI0F31999g

256. cysteine synthase, EC 2.5.1.47, 2.5.1.49
   hydrogen sulfide + O-acetyl-L-serine → acetate + H+ + L-cysteine  (cytoplasm)
   Genes: YALI0D25168g
   Evidence: PMID 21623372, 7765825
   Note: Reaction included due to orthology and bidirectional BLAST with S. cerevisiae gene, added by getModelFromHomology

257. cystathionine gamma-synthase, EC 2.5.1.48
   L-cysteine + O-acetyl-L-homoserine → acetate + H+ + L-cystathionine  (cytoplasm)
   Genes: YALI0D17402g
   Evidence: PMID 10821189
   Note: Reaction included due to orthology and bidirectional BLAST with S. cerevisiae gene, added by getModelFromHomology

258. cystathionine b-lyase, EC 4.4.1.8
   H2O + L-cystathionine → ammonium + L-homocysteine + pyruvate  (cytoplasm)
   Genes: YALI0D00605g
   Evidence: PMID 10922376
   Note: Reaction included due to orthology and bidirectional BLAST with S. cerevisiae gene, added by getModelFromHomology

259. 5-methyltetrahydropteroyltriglutamate-homocysteine S-methyltransferase, EC 2.1.1.14
   5-methyltetrahydropteroyltri-L-glutamic acid + L-homocysteine → L-methionine + tetrahydropteroyltri-L-glutamic acid  (cytoplasm)
   Genes: YALI0E12683g
   Evidence: PMID 3542720
   Note: Reaction included due to orthology and bidirectional BLAST with S. cerevisiae gene, added by getModelFromHomology

260. methionine adenosyltransferase, EC 2.5.1.6
   ATP + H2O + L-methionine → diphosphate + phosphate + S-adenosyl-L-methionine  (cytoplasm)
   Genes: YALI0B14509g
   Evidence: PMID 194884
   Note: Reaction included due to orthology and bidirectional BLAST with S. cerevisiae gene, added by getModelFromHomology

261. homocysteine S-methyltransferase, EC 2.1.1.10
   L-homocysteine + S-adenosyl-L-methionine → H+ + L-methionine + S-adenosyl-L-homocysteine  (cytoplasm)
   Genes: YALI0F25641g
   Evidence: PMID 11013242
   Note: Reaction included due to orthology with S. cerevisiae gene, added by getModelFromHomology

262. S-adenosyl-methionine delta-24-sterol-c-methyltransferase, EC 2.1.1.41
   S-adenosyl-L-methionine + zymosterol → fecosterol + H+ + S-adenosyl-L-homocysteine  (cytoplasm)
   Genes: YALI0F08701g
   Note: Reaction included due to orthology and bidirectional BLAST with S. cerevisiae gene, added by getModelFromHomology

263. uroporphyrinogen methyltransferase, EC 2.1.1.107
   2 S-adenosyl-L-methionine + uroporphyrinogen III → H+ + precorrin-2 + 2 S-adenosyl-L-homocysteine  (cytoplasm)
   Genes: YALI0A01133g
   Note: Reaction included due to orthology and bidirectional BLAST with S. cerevisiae gene, added by getModelFromHomology

264. sirohydrochlorin dehydrogenase, EC 1.3.1.76, 4.99.1.4
   NAD + precorrin-2 → H+ + NADH + sirohydrochlorin  (cytoplasm)
   Genes: YALI0E11385g
   Evidence: PMID 11980703
   Note: Reaction included due to orthology with S. cerevisiae gene, added by getModelFromHomology

265. sirohydrochlorin ferrochetalase, EC 1.3.1.76, 4.99.1.4
   iron + sirohydrochlorin → 3 H+ + siroheme  (cytoplasm)
   Genes: YALI0E11385g
   Evidence: PMID 11980703
   Note: Reaction included due to orthology with S. cerevisiae gene, added by getModelFromHomology

266. methionine synthase, EC 2.1.1.14
   5-methyltetrahydrofolate + L-homocysteine → H+ + L-methionine + THF  (cytoplasm)
   Genes: YALI0E12683g
   Evidence: PMID 16083849
   Note: Reaction included due to orthology and bidirectional BLAST with S. cerevisiae gene, added by getModelFromHomology

267. formaldehyde dehydrogenase, EC 1.1.1.-, 1.1.1.1, 1.1.1.284
   formaldehyde + glutathione + NAD → H+ + NADH + S-formylglutathione  (cytoplasm)
   Genes: YALI0F09603g
   Note: Reaction included due to orthology and bidirectional BLAST with S. cerevisiae gene, added by getModelFromHomology

268. glucan 1,4-alpha-glucosidase, EC 2.4.1.25, 3.2.1.33
   glycogen + H2O → D-glucose  (cytoplasm)
   Genes: YALI0A19074g
   Evidence: PMID 11094287
   Note: Reaction included due to orthology and bidirectional BLAST with S. cerevisiae gene, added by getModelFromHomology

269. hexokinase (D-glucose:ATP), EC 2.7.1.1, 2.7.1.2
   ATP + D-glucose → ADP + D-glucose 6-phosphate + H+  (cytoplasm)
   Genes: YALI0B22308g or YALI0E15488g
   Evidence: PMID 6394965
   Note: Reaction included due to bidirectional BLAST with S. cerevisiae gene, added by getModelFromHomology

270. phosphoglucomutase, EC 5.4.2.2
   D-glucose 6-phosphate ⇌ D-glucose 1-phosphate  (cytoplasm)
   Genes: YALI0E02090g
   Evidence: PMID 18042468, 8119301
   Note: Reaction included due to orthology and bidirectional BLAST with S. cerevisiae gene, added by getModelFromHomology

271. glutamate-5-semialdehyde dehydrogenase, EC 1.2.1.41
   H+ + L-gamma-glutamyl phosphate + NADPH → L-glutamic 5-semialdehyde + NADP(+) + phosphate  (cytoplasm)
   Genes: YALI0E30481g
   Note: Reaction included due to orthology and bidirectional BLAST with S. cerevisiae gene, added by getModelFromHomology

272. glycogen phosphorylase, EC 2.4.1.1
   glycogen + phosphate → D-glucose 1-phosphate  (cytoplasm)
   Genes: YALI0F04169g
   Note: Reaction included due to orthology and bidirectional BLAST with S. cerevisiae gene, added by getModelFromHomology

273. GTP cyclohydrolase II, EC 3.5.4.25
   GTP + 3 H2O → 2,5-diamino-4-hydroxy-6-(5-phosphoribosylamino)pyrimidine + diphosphate + formate + 2 H+  (cytoplasm)
   Genes: YALI0E02288g
   Note: Reaction included due to orthology and bidirectional BLAST with S. cerevisiae gene, added by getModelFromHomology

274. hexokinase (D-fructose:ATP), EC 2.7.1.1
   ATP + D-fructose → ADP + D-fructose 6-phosphate + H+  (cytoplasm)
   Genes: YALI0B22308g
   Note: Reaction included due to bidirectional BLAST with S. cerevisiae gene, added by getModelFromHomology

275. hexokinase (D-mannose:ATP), EC 2.7.1.1
   ATP + D-mannose → ADP + D-mannose 6-phosphate + H+  (cytoplasm)
   Genes: YALI0B22308g
   Note: Reaction included due to bidirectional BLAST with S. cerevisiae gene, added by getModelFromHomology

276. phosphomannomutase, EC 5.4.2.8
   D-mannose 1-phosphate ⇌ D-mannose 6-phosphate  (cytoplasm)
   Genes: YALI0D13112g
   Note: Reaction included due to bidirectional BLAST with S. cerevisiae gene, added by getModelFromHomology

277. isocitrate dehydrogenase (NADP+), peroxisomal, EC 1.1.1.42
   isocitrate + NADP(+) → 2-oxoglutarate + carbon dioxide + NADPH  (peroxisome)
   Genes: YALI0F04095g
   Evidence: PMID 9175438
   Note: Reaction included due to orthology and bidirectional BLAST with S. cerevisiae gene, added by getModelFromHomology

278. itaconate-CoA ligase (ADP-forming), EC 6.2.1.5
   ATP + coenzyme A + itaconate ⇌ ADP + itaconyl-CoA + phosphate  (mitochondrion)
   Genes: YALI0D04741g and YALI0E24013g
   Evidence: PMID 9874242
   Note: Reaction included due to orthology and bidirectional BLAST with S. cerevisiae gene, added by getModelFromHomology

279. L-allo-threonine aldolase, EC 4.1.2.48
   L-allothreonine → acetaldehyde + L-glycine  (cytoplasm)
   Genes: YALI0A21417g
   Evidence: PMID 9151955
   Note: Reaction included due to orthology and bidirectional BLAST with S. cerevisiae gene, added by getModelFromHomology

280. L-hydroxyproline reductase (NADP), EC 1.5.1.2
   1-pyrroline-3-hydroxy-5-carboxylic acid + 2 H+ + NADPH → L-proline + NADP(+)  (cytoplasm)
   Genes: YALI0B14399g
   Note: Reaction included due to orthology with S. cerevisiae gene, added by getModelFromHomology

281. L-serine deaminase, EC 4.3.1.17, 4.3.1.19
   L-serine → ammonium + pyruvate  (cytoplasm)
   Genes: YALI0E10307g
   Evidence: PMID 2194168
   Note: Reaction included due to bidirectional BLAST with S. cerevisiae gene, added by getModelFromHomology

282. L-threonine deaminase, EC 4.3.1.19
   L-threonine → 2-oxobutanoate + ammonium  (mitochondrion)
   Genes: YALI0D02497g
   Evidence: PMID 3289762
   Note: Reaction included due to orthology and bidirectional BLAST with S. cerevisiae gene, added by getModelFromHomology

283. 2-aceto-2-hydroxybutanoate synthase, EC 2.2.1.6
   2-oxobutanoate + H+ + pyruvate → (S)-2-acetyl-2-hydroxybutanoate + carbon dioxide  (mitochondrion)
   Genes: YALI0C00253g or (YALI0C09636g and YALI0C00253g)
   Evidence: PMID 8972574
   Note: Reaction included due to orthology and bidirectional BLAST with S. cerevisiae gene, added by getModelFromHomology, manual curated grRules

284. ketol-acid reductoisomerase (2-aceto-2-hydroxybutanoate), EC 1.1.1.86
   (S)-2-acetyl-2-hydroxybutanoate + H+ + NADPH → (2R,3R)-2,3-dihydroxy-3-methylpentanoate + NADP(+)  (mitochondrion)
   Genes: YALI0D03135g
   Evidence: PMID 3027658
   Note: Reaction included due to orthology and bidirectional BLAST with S. cerevisiae gene, added by getModelFromHomology

285. dihydroxy-acid dehydratase (2,3-dihydroxy-3-methylpentanoate), EC 4.2.1.9
   (2R,3R)-2,3-dihydroxy-3-methylpentanoate → (S)-3-methyl-2-oxopentanoate + H2O  (mitochondrion)
   Genes: YALI0C23408g
   Evidence: PMID 14576278
   Note: Reaction included due to orthology and bidirectional BLAST with S. cerevisiae gene, added by getModelFromHomology

286. lanosterol synthase, EC 5.4.99.7
   (S)-2,3-epoxysqualene → lanosterol  (cytoplasm)
   Genes: YALI0F04378g
   Note: Reaction included due to bidirectional BLAST with S. cerevisiae gene, added by getModelFromHomology

287. cytochrome P450 lanosterol 14-alpha-demethylase (NADP), EC 1.14.13.70, 1.6.2.4
   2 H+ + lanosterol + 3 NADPH + 3 oxygen → 4,4-dimethyl-5alpha-cholesta-8,14,24-trien-3beta-ol + formate + 4 H2O + 3 NADP(+)  (cytoplasm)
   Genes: YALI0B05126g and YALI0D04422g
   Evidence: PMID 10622712
   Note: Reaction included due to bidirectional BLAST with S. cerevisiae gene, added by getModelFromHomology

288. C-14 sterol reductase, EC 1.3.1.70
   4,4-dimethyl-5alpha-cholesta-8,14,24-trien-3beta-ol + H+ + NADPH → 14-demethyllanosterol + NADP(+)  (cytoplasm)
   Genes: YALI0B23298g
   Note: Reaction included due to orthology and bidirectional BLAST with S. cerevisiae gene, added by getModelFromHomology

289. mannose-1-phosphate guanylyltransferase, EC 2.7.7.13
   D-mannose 1-phosphate + GTP + H+ → diphosphate + GDP-alpha-D-mannose  (cytoplasm)
   Genes: YALI0C06490g
   Note: Reaction included due to orthology and bidirectional BLAST with S. cerevisiae gene, added by getModelFromHomology

290. methylisocitrate lyase, EC 4.1.3.30
   (2S,3R)-3-hydroxybutane-1,2,3-tricarboxylic acid → pyruvate + succinate  (mitochondrion)
   Genes: YALI0C16885g or YALI0F31999g
   Evidence: PMID 16332871

291. acetolactate synthase, EC 2.2.1.6
   H+ + 2 pyruvate → 2-acetyllactic acid + carbon dioxide  (mitochondrion)
   Genes: YALI0C00253g or (YALI0C09636g and YALI0C00253g)
   Evidence: PMID 8972574
   Note: Reaction included due to orthology and bidirectional BLAST with S. cerevisiae gene, added by getModelFromHomology, manual curated grRules

292. acetohydroxy acid isomeroreductase, EC 1.1.1.86
   2-acetyllactic acid + H+ + NADPH → (R)-2,3-dihydroxy-3-methylbutanoate + NADP(+)  (mitochondrion)
   Genes: YALI0D03135g
   Evidence: PMID 8972574
   Note: Reaction included due to orthology and bidirectional BLAST with S. cerevisiae gene, added by getModelFromHomology

293. dihydroxy-acid dehydratase (2,3-dihydroxy-3-methylbutanoate), EC 4.2.1.9
   (R)-2,3-dihydroxy-3-methylbutanoate → 3-methyl-2-oxobutanoate + H2O  (mitochondrion)
   Genes: YALI0C23408g
   Evidence: PMID 14576278
   Note: Reaction included due to orthology and bidirectional BLAST with S. cerevisiae gene, added by getModelFromHomology

294. pyruvate dehydrogenase, EC 1.2.4.1, 1.8.1.4, 2.3.1.12
   coenzyme A + NAD + pyruvate → acetyl-CoA + carbon dioxide + NADH  (mitochondrion)
   Genes: YALI0E27005g and YALI0F20702g and YALI0D20768g and YALI0B09845g and YALI0D23683g
   Evidence: PMID 8433986
   Note: Reaction included due to orthology and bidirectional BLAST with S. cerevisiae gene, added by getModelFromHomology, manual curated grRules

295. nucleoside diphosphate kinase, EC 2.7.4.6
   ATP + dADP → ADP + dATP  (cytoplasm)
   Genes: YALI0F09229g
   Note: Reaction included due to orthology with S. cerevisiae gene, added by getModelFromHomology

296. nucleoside diphosphate kinase, EC 2.7.4.6
   ATP + dCDP → ADP + dCTP  (cytoplasm)
   Genes: YALI0F09229g
   Note: Reaction included due to orthology with S. cerevisiae gene, added by getModelFromHomology

297. nucleoside diphosphate kinase, EC 2.7.4.6
   ATP + dGDP → ADP + dGTP  (cytoplasm)
   Genes: YALI0F09229g
   Note: Reaction included due to orthology with S. cerevisiae gene, added by getModelFromHomology

298. nucleoside diphosphate kinase, EC 2.7.4.6
   ATP + dTDP → ADP + dTTP  (cytoplasm)
   Genes: YALI0F09229g
   Note: Reaction included due to orthology with S. cerevisiae gene, added by getModelFromHomology

299. nucleoside diphosphate kinase, EC 2.7.4.6
   ATP + GDP → ADP + GTP  (cytoplasm)
   Genes: YALI0F09229g
   Note: Reaction included due to orthology with S. cerevisiae gene, added by getModelFromHomology

300. nucleoside diphosphate kinase, EC 2.7.4.6
   ATP + IDP → ADP + ITP  (cytoplasm)
   Genes: YALI0F09229g
   Note: Reaction included due to orthology with S. cerevisiae gene, added by getModelFromHomology

301. nucleoside diphosphate kinase, EC 2.7.4.6
   ATP + dIDP ⇌ ADP + dITP  (cytoplasm)
   Genes: YALI0F09229g
   Note: Reaction included due to orthology with S. cerevisiae gene, added by getModelFromHomology

302. nucleoside diphosphate kinase, EC 2.7.4.6
   ATP + dUDP ⇌ ADP + dUTP  (cytoplasm)
   Genes: YALI0F09229g
   Note: Reaction included due to orthology with S. cerevisiae gene, added by getModelFromHomology

303. nucleoside-diphosphate kinase (ATP:UDP), EC 2.7.4.6
   ATP + UDP → ADP + UTP  (cytoplasm)
   Genes: YALI0F09229g
   Note: Reaction included due to orthology with S. cerevisiae gene, added by getModelFromHomology

304. O-acetylhomoserine (thiol)-lyase, EC 2.5.1.47, 2.5.1.49
   methanethiol + O-acetyl-L-homoserine → acetate + H+ + L-methionine  (cytoplasm)
   Genes: YALI0D25168g
   Evidence: PMID 15042590
   Note: Reaction included due to orthology and bidirectional BLAST with S. cerevisiae gene, added by getModelFromHomology

305. O-acetylhomoserine (thiol)-lyase, EC 2.5.1.47, 2.5.1.49
   hydrogen sulfide + O-acetyl-L-homoserine → acetate + H+ + L-homocysteine  (cytoplasm)
   Genes: YALI0D25168g
   Evidence: PMID 15042590
   Note: Reaction included due to orthology and bidirectional BLAST with S. cerevisiae gene, added by getModelFromHomology

306. porphobilinogen synthase, EC 4.2.1.24
   2 5-aminolevulinate → H+ + 2 H2O + porphobilinogen  (cytoplasm)
   Genes: YALI0F20790g
   Note: Reaction included due to orthology and bidirectional BLAST with S. cerevisiae gene, added by getModelFromHomology